Reactions with no subsystem in Thalassiosira pseudonana (part 7 of 7)
Subsystem of phaeogem Thalassiosira pseudonana, a genome-scale metabolic model of Thalassiosira pseudonana. It holds 1021 reactions and 2280 genes.

reaction | equation | compartment | EC | gene rule | PMID
anion-transporting ATPase | ATP [cytosol] + antimonous acid [cytosol] + H2O [cytosol] -> ADP [cytosol] + phosphate [cytosol] + antimonous acid [extracellular] + H+ [cytosol] | several | - | (THAPSDRAFT_1704) or (THAPS_263132) or (THAPSDRAFT_34418 and THAPSDRAFT_261250 and THAPS_263132) or (THAPSDRAFT_39841 and THAPSDRAFT_33256) or (THAPSDRAFT_261250) | -
RXN-22396 | ATP [cytosol] + arsenic trypanothione [cytosol] + H2O [cytosol] -> ADP [cytosol] + arsenic trypanothione [extracellular] + phosphate [cytosol] + H+ [cytosol] | several | - | (THAPSDRAFT_bd789) or (THAPSDRAFT_bd790) | -
cytosolic alpha-mannosidase | p-nitrophenyl-α-D-mannopyranoside + H2O -> 4-nitrophenol + D-Mannose + H+ | cytosol | - | THAPS_263310 | -
RXN-22452 | 3'-sialyllactose + H2O -> lactose + N-acetylneuraminate | cytosol | - | THAPSDRAFT_9968 | -
RXN-22500 | (2S)-2-amino-4-pentenoate + H2O + dioxygen -> 2-oxopent-4-enoate + ammonium + hydrogen peroxide | cytosol | - | (THAPSDRAFT_264001) or (THAPSDRAFT_270145) | -
RXN-22605 | (S)-lactate + H+ -> (S)-lactic acid | cytosol | - | - | -
RXN-22608 | UDP-N-acetyl-α-D-muramoyl-L-alanyl-γ-D-glutamyl-meso-2,6-diaminopimelate + D-alanyl-D-lactate + ATP -> UDP-N-acetyl-α-D-muramoyl-L-alanyl-γ-D-glutamyl-meso-2,6-diaminopimeloyl-D-alanyl-D-lactate + ADP + phosphate + H+ | cytosol | - | THAPSDRAFT_262099 | -
RXN-22610 | UDP-N-acetyl-α-D-muramoyl-L-alanyl-γ-D-glutamyl-meso-2,6-diaminopimeloyl-D-alanyl-D-lactate + di-trans,octa-cis-undecaprenyl phosphate -> Und-PP-Mur2Ac-L-Ala-γ-D-Glu-DAP-D-Ala-D-Lac + UMP | cytosol | - | (THAPSDRAFT_31084) or (THAPSDRAFT_14875) | -
D-3-phosphoglycerate dehydrogenase | benzyl alcohol + NADP+ <-> benzaldehyde + NADPH + H+ | cytosol | - | THAPSDRAFT_268970 | -
RXN-22631 | an [α-tubulin]-N6-acetyl-L-lysine + H2O -> an [α-tubuline]-L-lysine + acetate | cytosol | - | THAPSDRAFT_15819 | -
RXN-22671 | a (2E)-unsaturated fatty acid + a soluble [acyl-carrier protein] + ATP -> diphosphate + a (2E)-unsaturated fatty acyl-[acp] + AMP | cytosol | - | THAPSDRAFT_13156 | -
RXN-22676 | a (3R)-3-isocyanyl-fatty acid + a soluble [acyl-carrier protein] + ATP -> a (3R)-3-isocyanyl-fatty acyl-[acp] + AMP + diphosphate | cytosol | - | THAPSDRAFT_13156 | -
Dihydrofolate:NADP+ oxidoreductase | folate + NADPH + H+ -> 7,8-dihydrofolate monoglutamate + NADP+ | cytosol | - | (THAPSDRAFT_264339 and THAPSDRAFT_4774) or (THAPSDRAFT_42457) or (THAPS_13647) or (THAPSDRAFT_261857) | -
5,6,7,8-Tetrahydrofolate:NADP+ oxidoreductase | 7,8-dihydrofolate monoglutamate + NADPH + H+ -> 5,6,7,8-tetrahydrofolate + NADP+ | cytosol | - | (THAPSDRAFT_264339 and THAPSDRAFT_4774) or (THAPS_13647) or (THAPSDRAFT_42457) or (THAPSDRAFT_261857) | -
ribulose-phosphate 3-epimerase, phosphoribulose epimerase, erythrose-4-phosphate isomerase, phosphoketopentose 3-epimerase, xylulose phosphate 3-epimerase, phosphoketopentose epimerase, ribulose 5-phosphate 3-epimerase, D-ribulose phosphate-3-epimerase, D-ribulose 5-phosphate epimerase, D-ribulose-5-P 3-epimerase, D-xylulose-5-phosphate 3-epimerase, pentose-5-phosphate 3-epimerase | D-erythrose 4-phosphate <-> D-threose 4-phosphate | cytosol | - | (THAPS_6803 and THAPSDRAFT_270306) or (THAPSDRAFT_269446) | -
glucosylceramidase | β-D-glucosyl-N-hexadecanoylsphingosine + H2O -> N-hexadecanoylsphingosine + D-glucopyranose | cytosol | - | THAPSDRAFT_264891 | -
glucosylceramidase | β-D-glucosyl-(1↔1')-N-hexadecanoylsphinganine + H2O -> N-(hexadecanoyl)-sphinganine + Galactose | cytosol | - | THAPSDRAFT_264891 | -
RXN-22909 | S-adenosyl-L-methionine + a pseudouridine in rRNA -> S-adenosyl-L-homocysteine + an N1-methyl-pseudouridine in rRNA + H+ | cytosol | - | THAPSDRAFT_36986 | -
RXN-22913 | 2-dehydropantoate + NADH + H+ -> (S)-pantoate + NAD+ | cytosol | - | (THAPSDRAFT_795) or (THAPSDRAFT_21288) | -
RXN-22920 | S-geranylgeranyl-L-cysteine + dioxygen + H2O -> geranylgeranal + L-cysteine + hydrogen peroxide | cytosol | - | THAPSDRAFT_5586 | -
probable beta subunit of type II geranylgeranyl transferase | geranylgeranyl diphosphate + a protein that ends with a CaaL sequence -> a geranylgeranylated protein that ends with a CaaL sequence + diphosphate | cytosol | - | (THAPSDRAFT_262762) or (THAPSDRAFT_42828) or (THAPSDRAFT_268577) or (THAPSDRAFT_268859) | -
RXN-5482 | UDP-α-D-glucose + NADPH + H+ -> UDP-β-L-rhamnose + NADP+ + H2O | cytosol | - | (THAPSDRAFT_40788) or (THAPSDRAFT_41045) | -
pheophorbide-a,NADPH:oxygen oxidoreductase (biladiene-forming) | 2 a reduced ferredoxin [iron-sulfur] cluster + pheophorbide a + 2 H+ + dioxygen -> red chlorophyll catabolite + 2 an oxidized ferredoxin [iron-sulfur] cluster | cytosol | - | THAPSDRAFT_268669 | -
(6R)-6-(L-erythro-1,2-dihydroxypropyl)-5,6,7,8-tetrahydro-4a-hydroxypterin hydro-lyase [(6R)-6-(L-erythro-1,2-dihydroxypropyl)-7,8-dihydro-6H-pterin-forming] | 4a-hydroxy-L-erythro-5,6,7,8-tetrahydrobiopterin -> (6R)-L-erythro-6,7-dihydrobiopterin + H2O | cytosol | - | THAPSDRAFT_37098 | -
hydroxyacylglutathione hydrolase | S-(2-hydroxyacyl)glutathione + H2O -> glutathione + a 2-hydroxy carboxylate + H+ | cytosol | - | (THAPSDRAFT_5400) or (THAPSDRAFT_268293) or (THAPSDRAFT_30659) or (THAPSDRAFT_32096) | -
Phosphoethanolamine phosphohydrolase | O-phosphoethanolamine + H2O -> ethanolamine + phosphate | cytosol | - | THAPSDRAFT_7917 | -
hisD, histidinol dehydrogenase | histidinol + 2 NAD+ + H2O -> L-histidine + 2 NADH + 3 H+ | cytosol | - | (THAPSDRAFT_268256) or (THAPS_269935) or (THAPS_35420) | -
rxn11625 | all-trans neurosporene -> β-zeacarotene | cytosol | - | THAPSDRAFT_270357 | -
rxn07646 | β-zeacarotene -> 7,8-dihydro-β-carotene | cytosol | - | THAPSDRAFT_270357 | -
rxn04769 | all-trans neurosporene -> α-zeacarotene | cytosol | - | THAPSDRAFT_270357 | -
D-alanine:oxygen oxidoreductase (deaminating) | D-alanine + H2O + dioxygen -> pyruvate + ammonium + hydrogen peroxide | cytosol | - | THAPSDRAFT_263655 | -
N-ethylglycine:oxygen oxidoreductase (deaminating) | N-ethylglycine + H2O + dioxygen + H+ -> glyoxylate + ethylamine + hydrogen peroxide | cytosol | - | THAPSDRAFT_263655 | -
sepiapterin reductase | (6R)-6-pyruvoyl-5,6,7,8-tetrahydropterin + 2 NADPH + 2 H+ -> (6R)-L-erythro-5,6,7,8-tetrahydrobiopterin + 2 NADP+ | cytosol | - | THAPSDRAFT_261572 | -
1-dodecanol-O-arachinoyltransferase | arachidoyl-CoA + dodecan-1-ol <-> dodecyl icosanoate + CoA | cytosol | - | THAPSDRAFT_261279 | -
RXN-9383 | S-adenosyl-L-methionine + 31-O-desmethylFK-506 -> H+ + FK-506 + S-adenosyl-L-homocysteine | cytosol | - | (THAPSDRAFT_21769 and THAPSDRAFT_22429 and THAPSDRAFT_23106) or (THAPSDRAFT_937 and THAPS_10860) | -
CAO (ambiguous) | a primary amine + H2O + dioxygen + H+ -> an aldehyde + ammonium + hydrogen peroxide | cytosol | - | (THAPSDRAFT_1588) or (THAPS_38111) or (THAPSDRAFT_8968) or (THAPS_38039 and THAPSDRAFT_19897 and THAPSDRAFT_38768 and THAPSDRAFT_3375) | -
ADPRibase-Mn | CDP-choline + H2O -> 2 H+ + CMP + phosphocholine | cytosol | - | THAPSDRAFT_16656 | -
RXN0-1081 | an adenosine34 in [tRNAArg2] + H2O + H+ -> an inosine34 in [tRNAArg2] + ammonium | cytosol | - | (THAPSDRAFT_268551) or (THAPSDRAFT_34714) | -
lipoate--GcvH protein ligase | [glycine cleavage system lipoyl-carrier protein]-L-lysine + ATP + (R)-lipoate -> AMP + diphosphate + a [glycine-cleavage complex H protein] N6-[(R)-lipoyl]-L-lysine + H+ | cytosol | - | (THAPSDRAFT_18741 and THAPSDRAFT_36995) or (THAPSDRAFT_261932) or (THAPS_6629) or (THAPSDRAFT_31673) or (THAPSDRAFT_31845) or (THAPSDRAFT_264690) | -
dihydrouridine synthase | a uridine in tRNA + NADPH + H+ -> a 5,6-dihydrouridine in tRNA + NADP+ | cytosol | - | (THAPSDRAFT_15336) or (THAPSDRAFT_2552) or (THAPSDRAFT_34959) or (THAPSDRAFT_39038) or (THAPSDRAFT_13877) or (THAPSDRAFT_262750) or (THAPSDRAFT_32996) or (THAPSDRAFT_5557) | -
ADPribose ribophosphohydrolase | ADP-D-ribose + H2O -> AMP + D-ribofuranose 5-phosphate + 2 H+ | cytosol | - | (THAPSDRAFT_262610) or (THAPSDRAFT_262704) or (THAPSDRAFT_35916) or (THAPSDRAFT_268143) or (THAPSDRAFT_16656) | -
uracil-DNA N-glycosylase | a uracil in DNA + H2O -> a DNA containing an apurinic/apyrimidinic site + uracil | cytosol | - | THAPSDRAFT_34594 and THAPS_38171 | -
AP endonuclease class I | a DNA containing an apurinic/apyrimidinic site -> a DNA with 3'-terminal unsaturated sugar + a 5'-phospho-[DNA] + H+ | cytosol | - | (THAPS_17262) or (THAPSDRAFT_28049) or (THAPSDRAFT_36366) or (THAPS_23336) or (THAPSDRAFT_38335) or (THAPSDRAFT_11174) or (THAPSDRAFT_24744) or (THAPSDRAFT_18407) or (THAPSDRAFT_31979) or (THAPS_35464) or (THAPSDRAFT_24355) | -
nucleotide excision repair protein ERCC2 | DNA with lesion + H2O -> DNA without lesion | cytosol | - | THAPSDRAFT_268868 | -
RXN0-2661 | DNA with adenine:7,8-dihydro-8-oxoguanine mismatch + H2O -> a DNA containing an apurinic/apyrimidinic site + adenine | cytosol | - | (THAPSDRAFT_261635) or (THAPSDRAFT_18104) | -
helicase | ATP + a supercoiled duplex DNA + H2O -> ADP + phosphate + 2 a single stranded DNA | cytosol | - | (THAPSDRAFT_2771) or (THAPSDRAFT_263934) or (THAPSDRAFT_32522) or (THAPSDRAFT_263669) or (THAPSDRAFT_bd529) or (THAPS_35501) or (THAPSDRAFT_268868) or (THAPSDRAFT_20248) or (THAPSDRAFT_21004) or (THAPSDRAFT_262487) or (THAPSDRAFT_33970) or (THAPSDRAFT_263947) or (THAPSDRAFT_262526) or (THAPSDRAFT_34975) or (THAPSDRAFT_bd1221) or (THAPSDRAFT_29936) or (THAPSDRAFT_261829) or (THAPSDRAFT_12259) or (THAPSDRAFT_268582) or (THAPSDRAFT_263816) or (THAPSDRAFT_31145) or (THAPSDRAFT_9506 and THAPSDRAFT_264317) or (THAPSDRAFT_31609) or (THAPSDRAFT_24375 and THAPS_10787 and THAPSDRAFT_8841 and THAPSDRAFT_8415 and THAPSDRAFT_263006 and THAPSDRAFT_261963 and THAPSDRAFT_25707 and THAPS_38110 and THAPSDRAFT_264808 and THAPSDRAFT_24377 and THAPSDRAFT_6480) or (THAPSDRAFT_24795) or (THAPS_38190 and THAPSDRAFT_34498) or (THAPSDRAFT_26545) or (THAPSDRAFT_3756 and THAPS_6658 and THAPSDRAFT_3803) or (THAPSDRAFT_28217) or (THAPSDRAFT_269123) or (THAPSDRAFT_22203) or (THAPSDRAFT_269893 and THAPSDRAFT_20431) or (THAPSDRAFT_22350) or (THAPSDRAFT_31575) or (THAPSDRAFT_263996) or (THAPSDRAFT_34738 and THAPSDRAFT_20232) or (THAPSDRAFT_27451) or (THAPSDRAFT_37362) or (THAPSDRAFT_25110) or (THAPSDRAFT_35907) or (THAPSDRAFT_4372 and THAPSDRAFT_40265) or (THAPSDRAFT_972) or (THAPSDRAFT_11439) or (THAPSDRAFT_36273) or (THAPSDRAFT_20469) or (THAPSDRAFT_34661) | -
RXN0-4401 | NADH + H2O -> AMP + reduced β-nicotinamide D-ribonucleotide + 2 H+ | cytosol | - | (THAPSDRAFT_35916) or (THAPSDRAFT_268408) | -
alpha-D-xyloside xylohydrolase | H2O + a (1→4)-β-D-xylan -> α-D-xylopyranose | cytosol | - | THAPSDRAFT_37127 | -
RXN0-5051 | an aminopeptidase substrate + H2O -> a peptide + a proteinogenic amino acid + 2 H+ | cytosol | - | (THAPSDRAFT_24414) or (THAPSDRAFT_262750) or (THAPSDRAFT_261756 and THAPSDRAFT_264361) or (THAPSDRAFT_6258) or (THAPSDRAFT_29314) or (THAPSDRAFT_40044) or (THAPS_269937) or (THAPSDRAFT_268867) or (THAPSDRAFT_264846) or (THAPSDRAFT_269777) or (THAPSDRAFT_32859 and THAPSDRAFT_34170) or (THAPSDRAFT_38767) | -
Zinc (Zn+2) ABC transporter | Zn2+ [cytosol] + ATP [cytosol] + H2O [cytosol] -> Zn2+ [extracellular] + ADP [cytosol] + phosphate [cytosol] + H+ [cytosol] | several | - | THAPSDRAFT_261657 | -
serine hydroxymethyltransferase | DL-allothreonine -> acetaldehyde + glycine | cytosol | - | (THAPS_269942) or (THAPSDRAFT_26031) or (THAPSDRAFT_26190) | -
NADH dehydrogenase, mitochondrial | ubiquinone-6 + NADH + H+ -> ubiquinol-6 + NAD+ | cytosol | - | (THAPSDRAFT_38312 and THAPSDRAFT_6361) or (THAPSDRAFT_687) or (THAPSDRAFT_36673) or (THAPSDRAFT_38602) | -
RXN0-5419 | S-adenosyl-L-methionine + a non-methylated ribosomal protein L11 -> a methylated ribosomal protein L11 + S-adenosyl-L-homocysteine | cytosol | - | (THAPSDRAFT_31783) or (THAPSDRAFT_bd1709) or (THAPSDRAFT_30915) | -
translation factor elongation factor ef-tu | GTP + H2O -> H+ + GDP + phosphate | cytosol | - | (THAPS_35266) or (THAPSDRAFT_268271) or (THAPSDRAFT_24613) or (THAPSDRAFT_260805) or (THAPSDRAFT_13884) or (THAPSDRAFT_23179) or (THAPSDRAFT_33088) or (THAPSDRAFT_10278) or (THAPSDRAFT_21326) or (THAPSDRAFT_269148) or (THAPSDRAFT_269616) or (THAPS_264548) or (THAPSDRAFT_41829) | -
phosphatidate cytidylyltransferase | CTP + a 2,3,4-saturated 1,2-diacyl-sn-glycerol 3-phosphate + H+ -> diphosphate + a CDP-2,3,4-saturated-diacylglycerol | cytosol | - | (THAPSDRAFT_14364) or (THAPSDRAFT_19058) or (THAPSDRAFT_30747) or (THAPSDRAFT_22177) or (THAPSDRAFT_42226) or (THAPSDRAFT_263499) or (THAPSDRAFT_19058 and THAPSDRAFT_14364) or (THAPSDRAFT_30747 and THAPSDRAFT_263499) | -
RXN0-6359 | a sulfurated + hydrogen cyanide -> thiocyanate + H+ + an unsulfurated | cytosol | - | (THAPSDRAFT_35049) or (THAPSDRAFT_261602) or (THAPSDRAFT_7478 and THAPSDRAFT_10612) or (THAPSDRAFT_260962 and THAPSDRAFT_39141) or (THAPSDRAFT_268136 and THAPSDRAFT_1628 and THAPSDRAFT_36609) | -
Inosine 5'-triphosphate pyrophosphohydrolase | ITP + H2O -> IMP + diphosphate + H+ | cytosol | - | (THAPSDRAFT_1165 and THAPSDRAFT_30871) or (THAPSDRAFT_261492) | -
dihydroorotate dehydrogenase | a ubiquinone + (S)-dihydroorotate -> a ubiquinol + orotate | cytosol | - | (THAPSDRAFT_262575) or (THAPSDRAFT_264316) or (THAPSDRAFT_24829) | -
RXN0-6524 | RNase II poly-A substrate mRNA + H2O -> RNase II substrate with no poly-A tail + AMP | cytosol | - | (THAPSDRAFT_4574) or (THAPSDRAFT_21580) or (THAPSDRAFT_4864) | -
RXN0-6525 | mutated tRNA + H2O -> a nucleoside 5'-monophosphate | cytosol | - | (THAPSDRAFT_4574) or (THAPSDRAFT_21580) or (THAPSDRAFT_4864) | -
Fe(II):NADP+ oxidoreductase | 2 a siderophore-bound Fe(III) + NADPH + H+ -> 2 Fe2+ + 2 a siderophore + NADP+ | cytosol | - | THAPSDRAFT_11488 | -
16S rRNA (guanine1516-N2)-methyltransferase | S-adenosyl-L-methionine + a guanine1516 in 16S rRNA -> an N2-methylguanine1516 in 16S rRNA + S-adenosyl-L-homocysteine + H+ | cytosol | - | THAPSDRAFT_4048 and THAPSDRAFT_4046 | -
RXN0-6941 | 2 iron(III)-[N-(2,3-dihydroxybenzoyl)-L-serine trimer] complex + NADPH + 11 H+ -> 2 Fe2+ + 2 N-(2,3-dihydroxybenzoyl)-L-serine trimer + NADP+ | cytosol | - | THAPSDRAFT_11488 | -
RXN0-6950 | S-adenosyl-L-methionine + a guanine2069 in 23S rRNA -> an N7-methylguanine2069 in 23S rRNA + S-adenosyl-L-homocysteine | cytosol | - | THAPS_25388 | -
RXN0-7080 | CTP + 2 hydroxyl radical -> 5-hydroxy-CTP + H2O | cytosol | - | - | -
aldo-keto oxidoreductase | 1,3,4-butanetriol + NADP+ <-> (3R)-3,4-dihydroxybutanal + NADPH + H+ | cytosol | - | THAPSDRAFT_40021 | -
RXN0-7313 | 2 iron(III)-[N-(2,3-dihydroxybenzoyl)-L-serine] complex + NADPH + 3 H+ -> 2 Fe2+ + 2 N-(2,3-dihydroxybenzoyl)-L-serine + NADP+ | cytosol | - | THAPSDRAFT_11488 | -
atp-dependent helicase | a DNA:RNA duplex + ATP + H2O -> a single stranded DNA + a ribonucleic acid + ADP + phosphate | cytosol | - | (THAPSDRAFT_260959) or (THAPS_263240) | -
RXN1G01-65 | S-adenosyl-L-methionine + a [phospholipid]-palmitoleate -> S-adenosyl-L-homocysteine + H+ + a [phospholipid]-8-(2-hexylcyclopropyl)octanoate | cytosol | - | (THAPSDRAFT_30620) or (THAPSDRAFT_12662) or (THAPSDRAFT_11530) | -
RXN1P3V-74 | 6'-sialyllactose + H2O -> lactose + N-acetylneuraminate | cytosol | - | THAPSDRAFT_9968 | -
RXN1YI0-16 | H+ [extracellular] + NADH [extracellular] + a plastoquinone [cytosol] -> NAD+ [extracellular] + a plastoquinol [cytosol] | several | - | (THAPSDRAFT_4126 and THAPSDRAFT_34340) or (THAPSDRAFT_36716) or (THAPSDRAFT_4126) or (THAPSDRAFT_21785) | -
RXN3O-1070 | 1-(long-chain acyl)-sn-glycerol 3-phosphate + NADP+ <-> a 1-long-chain acyl-glycerone 3-phosphate + NADPH + H+ | cytosol | - | THAPSDRAFT_3192 | -
RXN3O-9888 | 2 Cu2+ + NADPH -> 2 Cu+ + NADP+ + H+ | cytosol | - | THAPSDRAFT_11488 | -
1-alkyl-2-acetyl-m-glycerol:CDPcholine choline phosphotransferase | 1,2-dipalmitoyl-sn-glycerol + CDP-choline -> 1,2-dipalmitoyl-sn-glycero-3-phosphocholine + CMP + H+ | cytosol | - | (THAPSDRAFT_19058) or (THAPSDRAFT_14364) or (THAPSDRAFT_19058 and THAPSDRAFT_14364) or (THAPSDRAFT_6504) or (THAPS_6716) | -
3-(3'-methylthio)propylmalate oxidoreductase (decarboxylating) | 3-[(3'-methylsulfanyl)propyl]malate + NAD+ -> 6-(methylsulfanyl)-2-oxohexanoate + CO2 + NADH | cytosol | - | THAPSDRAFT_268875 | -
3-(4'-methylthio)butylmalate oxidoreductase (decarboxylating) | 3-[(4'-methylsulfanyl)butyl]malate + NAD+ -> CO2 + NADH + 7-(methylsulfanyl)-2-oxoheptanoate | cytosol | - | THAPSDRAFT_268875 | -
3-(5'-methylthio)pentylmalate oxidoreductase (decarboxylating) | 3-[(5'-methylsulfanyl)pentyl]malate + NAD+ -> 8-(methylsulfanyl)-2-oxooctanoate + CO2 + NADH | cytosol | - | THAPSDRAFT_268875 | -
3-(6'-methylthio)hexylmalate oxidoreductase (decarboxylating) | 3-[(6'-methylsulfanyl)hexyl]malate + NAD+ -> 9-(methylsulfanyl)-2-oxononanoate + CO2 + NADH | cytosol | - | THAPSDRAFT_268875 | -
3-(7'-methylthio)heptylmalate oxidoreductase (decarboxylating) | 3-[(7'-methylsulfanyl)heptyl]malate + NAD+ -> 10-(methylsulfanyl)-2-oxodecanoate + CO2 + NADH | cytosol | - | THAPSDRAFT_268875 | -
glycolate oxidase | dioxygen + an (S)-2-hydroxycarboxylate -> hydrogen peroxide + a 2-oxo carboxylate | cytosol | - | (THAPSDRAFT_20622) or (THAPSDRAFT_35764) or (THAPSDRAFT_406) or (THAPSDRAFT_3987) or (THAPSDRAFT_42965) or (THAPSDRAFT_3353) | -
cystathionine beta-lyase | an S-alkyl-L-cysteine + H2O -> an alkyl-thiol + pyruvate + ammonium | cytosol | - | (THAPSDRAFT_460) or (THAPSDRAFT_11993) or (THAPSDRAFT_11341) or (THAPSDRAFT_27811) or (THAPSDRAFT_269520) or (THAPSDRAFT_9830) | -
sepiapterin reductase | sepiapterin + NADPH + H+ -> L-erythro-7,8-dihydrobiopterin + NADP+ | cytosol | - | THAPSDRAFT_261572 | -
sugar-phosphatase | a sugar phosphate + H2O -> a sugar + phosphate | cytosol | - | (THAPSDRAFT_270391) or (THAPS_17443) or (THAPSDRAFT_5601) or (THAPSDRAFT_256250) or (THAPS_25437) or (THAPSDRAFT_14563) or (THAPS_25437 and THAPSDRAFT_5601) | -
ATP:[tau-protein] O-phosphotransferase | ATP + a tau protein <-> ADP + an O-phospho-tau protein | cytosol | - | (THAPSDRAFT_16265) or (THAPSDRAFT_38559) or (THAPSDRAFT_21996) or (THAPSDRAFT_11480) | -
sulfhydryl oxidase | dioxygen + 2 R'C(R)SH -> R'C(R)S-S(R)CR' + hydrogen peroxide | cytosol | - | (THAPSDRAFT_35031) or (THAPSDRAFT_262751) or (THAPSDRAFT_20715 and THAPSDRAFT_20714 and THAPSDRAFT_1528) | -
6-thiopurine transmethylase | S-adenosyl-L-methionine + a thiopurine -> S-adenosyl-L-homocysteine + a thiopurine S-methylether + H+ | cytosol | - | THAPSDRAFT_268911 | -
copper transporter | Cu2+ [cytosol] + ATP [cytosol] + H2O [cytosol] -> Cu2+ [extracellular] + ADP [cytosol] + phosphate [cytosol] + H+ [cytosol] | several | - | (THAPSDRAFT_261657) or (THAPS_263051) or (THAPSDRAFT_264357) | -
calcium transporting rt-atpase | Ca2+ [cytosol] + ATP [cytosol] + H2O [cytosol] -> phosphate [cytosol] + Ca2+ [extracellular] + ADP [cytosol] + H+ [cytosol] | several | - | (THAPSDRAFT_263653) or (THAPS_29057) or (THAPSDRAFT_41636) or (THAPSDRAFT_264016) or (THAPSDRAFT_33766) or (THAPSDRAFT_268458 and THAPSDRAFT_37662) or (THAPSDRAFT_204) or (THAPSDRAFT_19301) or (THAPSDRAFT_26868) or (THAPSDRAFT_37923 and THAPSDRAFT_17600) or (THAPSDRAFT_204 and THAPSDRAFT_268458 and THAPSDRAFT_37662) or (THAPSDRAFT_268352) or (THAPSDRAFT_8437) or (THAPSDRAFT_264004) or (THAPSDRAFT_262679 and THAPSDRAFT_34541 and THAPSDRAFT_34487) or (THAPSDRAFT_9602) or (THAPSDRAFT_261657) | -
Magnesium (Mg+2) ABC transporter (ubtake, periplasm) | ATP [cytosol] + Mg2+ [extracellular] + H2O [cytosol] -> H+ [cytosol] + ADP [cytosol] + Mg2+ [cytosol] + phosphate [cytosol] | several | - | THAPSDRAFT_25294 | -
TRANS-RXN-366 | ATP [cytosol] + cefoperazone [cytosol] + H2O [cytosol] -> ADP [cytosol] + cefoperazone [extracellular] + phosphate [cytosol] + H+ [cytosol] | several | - | THAPSDRAFT_36837 | -
TRANS-RXN-370 | diphosphate [cytosol] + H2O [cytosol] -> H+ [extracellular] + 2 phosphate [cytosol] | several | - | (THAPSDRAFT_39520) or (THAPSDRAFT_40728) | -
Heme-ABC transport | H2O [cytosol] + protoheme [extracellular] + ATP [cytosol] <-> protoheme [cytosol] + phosphate [cytosol] + ADP [cytosol] + H+ [cytosol] | several | - | THAPSDRAFT_13089 and THAPSDRAFT_262254 and THAPSDRAFT_13343 | -
RXN-20645 | protoheme + geranylgeranyl diphosphate + H2O -> diphosphate + ferroheme oP2 | cytosol | - | (THAPSDRAFT_15142) or (THAPSDRAFT_270314) | -
-C-C-A pyrophosphorylase | 2 CTP + a tRNA precursor + ATP -> a tRNA containing a 3' CCA end + 3 diphosphate | cytosol | - | (THAPSDRAFT_27834) or (THAPS_263072 and THAPSDRAFT_27834) | -
7-methylguanine transfer ribonucleate methylase | S-adenosyl-L-methionine + a guanine46 in tRNA -> an N7-methylguanine46 in tRNA + S-adenosyl-L-homocysteine | cytosol | - | (THAPSDRAFT_269065) or (THAPSDRAFT_33718) or (THAPSDRAFT_21305) | -
PSUI | a uridine38-40 in tRNA -> a pseudouridine38-40 in tRNA | cytosol | - | (THAPSDRAFT_33985) or (THAPSDRAFT_264420) or (THAPSDRAFT_268327) or (THAPSDRAFT_23106) or (THAPSDRAFT_268327 and THAPSDRAFT_8521) or (THAPSDRAFT_22429) or (THAPSDRAFT_8521) or (THAPSDRAFT_36506) or (THAPSDRAFT_37374) or (THAPSDRAFT_22356) or (THAPSDRAFT_16926) or (THAPSDRAFT_18198) | -
5-methyluridine54 tRNA methyltransferase | S-adenosyl-L-methionine + a uracil54 in tRNA -> a 5-methyluracil54 in tRNA + S-adenosyl-L-homocysteine + H+ | cytosol | - | (THAPSDRAFT_22511 and THAPSDRAFT_bd1527) or (THAPSDRAFT_263640) or (THAPSDRAFT_269917) or (THAPSDRAFT_36322) | -
C27-side chain cleavage enzyme | cholesterol + 3 dioxygen + 6 a reduced adrenodoxin + 6 H+ -> pregnenolone + 4-methylpentanal + 4 H2O + 6 an oxidized adrenodoxin | cytosol | - | THAPSDRAFT_4027 and THAPSDRAFT_bd518 | -
RXN-13685 | 2 an oxidized adrenodoxin + NADPH -> 2 a reduced adrenodoxin + NADP+ + H+ | cytosol | - | (THAPSDRAFT_29955) or (THAPSDRAFT_2049 and THAPSDRAFT_11176) or (THAPS_10895) | -
LCAT (lecithin-cholesterol acyltransferase) | a sterol + a phosphatidylcholine <-> a 2-lysophosphatidylcholine + a steryl-ester | cytosol | - | THAPSDRAFT_8051 | -
phospholipase | a 2-lysophosphatidylcholine + H2O -> a carboxylate + sn-glycero-3-phosphocholine + H+ | cytosol | - | (THAPSDRAFT_5574) or (THAPSDRAFT_2537) or (THAPSDRAFT_2521) or (THAPSDRAFT_24883) or (THAPSDRAFT_bd168 and THAPSDRAFT_6090 and THAPSDRAFT_34746 and THAPSDRAFT_18091 and THAPSDRAFT_262807) | -
acylcholesterol lipase | a steryl-ester + H2O -> a sterol + a fatty acid + H+ | cytosol | - | THAPSDRAFT_41637 | -
aminotransferase | L-glutamine + 3-phenyl-2-oxopropanoate <-> 2-oxoglutaramate + L-phenylalanine | cytosol | - | THAPSDRAFT_460 | -
RXN-15651 | 2-oxoglutaramate -> 2-hydroxy-5-oxoproline | cytosol | - | - | -
L-Phenylalanine:oxygen oxidoreductase (deaminating) | L-phenylalanine + dioxygen + H2O -> 3-phenyl-2-oxopropanoate + ammonia + hydrogen peroxide + H+ | cytosol | - | (THAPSDRAFT_264001) or (THAPSDRAFT_270145) | -
Phenylpyruvate keto-enol-isomerase | 3-phenyl-2-oxopropanoate <-> enol-phenylpyruvate | cytosol | - | - | -
2.7.10.1-RXN | ATP + a [protein]-L-tyrosine -> ADP + a [protein]-L-tyrosine phosphate + H+ | cytosol | - | (THAPSDRAFT_4531) or (THAPSDRAFT_bd908) or (THAPSDRAFT_bd1173) or (THAPSDRAFT_4105) or (THAPSDRAFT_261072) or (THAPSDRAFT_36411) or (THAPSDRAFT_35135) or (THAPSDRAFT_31069) or (THAPSDRAFT_37571) or (THAPSDRAFT_4174) or (THAPSDRAFT_26536) or (THAPSDRAFT_32230) or (THAPSDRAFT_36958) or (THAPSDRAFT_270005 and THAPSDRAFT_37758) or (THAPSDRAFT_36053) or (THAPSDRAFT_269874) or (THAPSDRAFT_31136) or (THAPSDRAFT_38736) or (THAPSDRAFT_264854) or (THAPSDRAFT_33855) or (THAPSDRAFT_38736 and THAPSDRAFT_31069) or (THAPSDRAFT_33772) or (THAPSDRAFT_1082) or (THAPSDRAFT_40962) or (THAPSDRAFT_24659) or (THAPSDRAFT_269997) or (THAPSDRAFT_267933) | -
dual specificity protein phosphatase | a [protein]-L-tyrosine phosphate + H2O -> phosphate + a [protein]-L-tyrosine | cytosol | - | (THAPSDRAFT_5799) or (THAPSDRAFT_25544) or (THAPSDRAFT_14971) or (THAPSDRAFT_38780) or (THAPSDRAFT_4452) or (THAPSDRAFT_34635) or (THAPSDRAFT_5313) or (THAPSDRAFT_261766) or (THAPSDRAFT_31200) or (THAPSDRAFT_260939) or (THAPSDRAFT_17006) or (THAPSDRAFT_1626) or (THAPSDRAFT_24137) or (THAPSDRAFT_9011 and THAPSDRAFT_12049) or (THAPSDRAFT_1134) or (THAPSDRAFT_3867) or (THAPSDRAFT_4709) or (THAPSDRAFT_264061) or (THAPSDRAFT_262193) or (THAPSDRAFT_268374) or (THAPSDRAFT_262201) or (THAPS_23473 and THAPS_7084 and THAPSDRAFT_7365) or (THAPSDRAFT_11286) or (THAPSDRAFT_11185) or (THAPSDRAFT_24864) or (THAPSDRAFT_6458) or (THAPSDRAFT_261179) or (THAPSDRAFT_24141) or (THAPSDRAFT_264782) or (THAPSDRAFT_31499) | -
RXN-16454 | a [protein]-L-tyrosine + 2 dioxygen -> topaquinone + hydrogen peroxide + H+ | cytosol | - | - | -
pyruvate dehydrogenase kinase | ATP + a [pyruvate dehydrogenase E1 α subunit]-L-serine -> ADP + a [pyruvate dehydrogenase E1 α subunit]-L-serine phosphate + H+ | cytosol | - | (THAPSDRAFT_261233) or (THAPSDRAFT_37571) or (THAPSDRAFT_1225) | -
[pyruvate dehydrogenase (acetyl-transferring)]-phosphatase | a [pyruvate dehydrogenase E1 α subunit]-L-serine phosphate + H2O -> a [pyruvate dehydrogenase E1 α subunit]-L-serine + phosphate | cytosol | - | THAPSDRAFT_264321 | -
biotin synthase, BioB | 2 S-adenosyl-L-methionine + a sulfurated + dethiobiotin + 2 a reduced [2Fe-2S] ferredoxin -> an unsulfurated + biotin + 2 5'-deoxyadenosine + 2 an oxidized [2Fe-2S] ferredoxin + 2 L-methionine | cytosol | - | THAPSDRAFT_34585 | -
NAD+-ferredoxin reductase | 2 an oxidized [2Fe-2S] ferredoxin + NADH -> 2 a reduced [2Fe-2S] ferredoxin + NAD+ + H+ | cytosol | - | (THAPS_10895) or (THAPSDRAFT_bd1258) | -
23S rRNA (adenine2503-C2)-methyltransferase | 2 S-adenosyl-L-methionine + adenine2503 in 23S rRNA + 2 a reduced [2Fe-2S] ferredoxin -> 5'-deoxyadenosine + S-adenosyl-L-homocysteine + L-methionine + a 2-methyladenine2503 in 23S rRNA + 2 an oxidized [2Fe-2S] ferredoxin | cytosol | - | (THAPSDRAFT_14708 and THAPSDRAFT_20930) or (THAPSDRAFT_15992) or (THAPSDRAFT_34735) | -
PHB depolymerase | poly-[(R)-3-hydroxybutanoate] + H2O -> poly-[(R)-3-hydroxybutanoate] + (R)-3-hydroxybutanoate | cytosol | - | THAPSDRAFT_268124 | -
3.1.11.2-RXN | a [DNA]-3'-hydroxyl + H2O -> a [DNA]-3'-hydroxyl + a 2'-deoxyribonucleoside 5'-monophosphate | cytosol | - | (THAPSDRAFT_36366) or (THAPS_6898) or (THAPSDRAFT_24355) | -
serine threonine protein phosphatase | a [protein] (L-serine/L-threonine) phosphate + H2O -> a [protein]-(L-serine/L-threonine) + phosphate | cytosol | - | (THAPSDRAFT_5799) or (THAPSDRAFT_262201) or (THAPSDRAFT_38780) or (THAPSDRAFT_27773) or (THAPSDRAFT_2538 and THAPSDRAFT_39936) or (THAPSDRAFT_40627) or (THAPSDRAFT_31862) or (THAPSDRAFT_32827) or (THAPSDRAFT_26473) or (THAPSDRAFT_2049 and THAPSDRAFT_11176) or (THAPSDRAFT_32223) or (THAPSDRAFT_24158) or (THAPSDRAFT_39232) or (THAPSDRAFT_36246) or (THAPSDRAFT_262261) or (THAPSDRAFT_14971) or (THAPSDRAFT_260939) or (THAPSDRAFT_1585) or (THAPSDRAFT_31136) or (THAPSDRAFT_27365) or (THAPSDRAFT_262924) or (THAPSDRAFT_32139) or (THAPSDRAFT_15472 and THAPSDRAFT_37710 and THAPSDRAFT_31637) or (THAPSDRAFT_31200) or (THAPSDRAFT_17006) or (THAPSDRAFT_17095) or (THAPSDRAFT_22319) or (THAPSDRAFT_34635) or (THAPSDRAFT_30960) or (THAPSDRAFT_24141) or (THAPSDRAFT_11185) or (THAPSDRAFT_264391) or (THAPSDRAFT_24864) or (THAPS_23473 and THAPS_7084 and THAPSDRAFT_7365) or (THAPSDRAFT_3867) or (THAPSDRAFT_269724) or (THAPSDRAFT_264034) or (THAPSDRAFT_24137) or (THAPSDRAFT_3570 and THAPSDRAFT_261925) or (THAPSDRAFT_11286) or (THAPSDRAFT_4452) or (THAPSDRAFT_34379) or (THAPSDRAFT_4709) or (THAPSDRAFT_6458) or (THAPSDRAFT_270027) or (THAPSDRAFT_262193) or (THAPSDRAFT_34507 and THAPSDRAFT_27773) or (THAPSDRAFT_36303) or (THAPSDRAFT_33871) or (THAPSDRAFT_268145) or (THAPSDRAFT_1626) or (THAPSDRAFT_1082) or (THAPSDRAFT_7801) or (THAPSDRAFT_261179) or (THAPSDRAFT_268467) or (THAPSDRAFT_10081) or (THAPSDRAFT_262031) or (THAPSDRAFT_264782) or (THAPSDRAFT_9617) or (THAPSDRAFT_bd96) or (THAPSDRAFT_34368) or (THAPSDRAFT_1134) or (THAPSDRAFT_9011 and THAPSDRAFT_12049) or (THAPSDRAFT_22367) or (THAPSDRAFT_263036) or (THAPSDRAFT_264061) or (THAPSDRAFT_270148) or (THAPSDRAFT_264321) or (THAPSDRAFT_23748) or (THAPSDRAFT_31499) | -
cyclin dependent kinase | ATP + a [protein]-(L-serine/L-threonine) -> ADP + a [protein] (L-serine/L-threonine) phosphate + H+ | cytosol | - | (THAPSDRAFT_19099 and THAPSDRAFT_17480) or (THAPSDRAFT_25187) or (THAPSDRAFT_268410) or (THAPSDRAFT_35929) or (THAPSDRAFT_bd1173) or (THAPSDRAFT_269821) or (THAPSDRAFT_263979) or (THAPSDRAFT_2575) or (THAPSDRAFT_261219) or (THAPSDRAFT_17468) or (THAPSDRAFT_35135) or (THAPSDRAFT_37562 and THAPS_35281) or (THAPSDRAFT_37427) or (THAPSDRAFT_15887) or (THAPSDRAFT_24056) or (THAPSDRAFT_36372) | -
3.1.4.1-RXN | a double-stranded oligonucleotide + H2O -> a double-stranded oligonucleotide + a nucleoside 5'-monophosphate | cytosol | - | (THAPSDRAFT_36366) or (THAPSDRAFT_8732) | -
1,4-alpha-D-glucan glucanohydrolase | starch + H2O -> maltose + glucose | cytosol | - | THAPSDRAFT_268266 | -
3.2.1.39-RXN | a 1,3-β-D-glucan + H2O -> a 1,3-β-D-glucan + D-glucopyranose | cytosol | - | THAPSDRAFT_1554 | -
3.2.1.58-RXN | a 1,3-β-D-glucan + H2O -> a 1,3-β-D-glucan + α-D-glucopyranose | cytosol | - | THAPSDRAFT_13556 | -
glucosidase II alpha subunit | a 1,3-α-D-glucan + H2O -> a 1,3-α-D-glucan + D-glucopyranose | cytosol | - | (THAPS_41300) or (THAPSDRAFT_24671) | -
ALPHA-13-GLUCAN-SYNTHASE-RXN | UDP-α-D-glucose + a 1,3-α-D-glucan -> a 1,3-α-D-glucan + UDP | cytosol | - | (THAPSDRAFT_14875) or (THAPSDRAFT_42704) | -
ATP phosphohydrolase (protein-secreting) | a myosin-actin complex + ATP + H2O -> a myosin-actin complex + ADP + phosphate + H+ | cytosol | - | (THAPSDRAFT_36563) or (THAPSDRAFT_38363 and THAPSDRAFT_31803) or (THAPSDRAFT_33225 and THAPSDRAFT_12637 and THAPSDRAFT_12645 and THAPSDRAFT_37960 and THAPSDRAFT_37376 and THAPSDRAFT_12602 and THAPSDRAFT_38230) or (THAPSDRAFT_262854 and THAPSDRAFT_35197) | -
ATP phosphohydrolase (protein-secreting) | a kinesin-microtubules complex + ATP + H2O -> a kinesin-microtubules complex + ADP + phosphate + H+ | cytosol | - | (THAPSDRAFT_32329) or (THAPSDRAFT_37398) or (THAPSDRAFT_37795) or (THAPSDRAFT_14616 and THAPSDRAFT_32840) or (THAPSDRAFT_262102) or (THAPSDRAFT_269735 and THAPSDRAFT_2910) or (THAPSDRAFT_32564) | -
ATP phosphohydrolase (protein-secreting) | a kinesin-microtubules complex + ATP + H2O -> a kinesin-microtubules complex + ADP + phosphate + H+ | cytosol | - | (THAPS_269263) or (THAPSDRAFT_269188) or (THAPSDRAFT_2984) or (THAPSDRAFT_34055) | -
ATP phosphohydrolase (protein-secreting) | a membrane compartment + ATP + H2O -> 2 a membrane compartment + ADP + phosphate + H+ | cytosol | - | (THAPSDRAFT_20580) or (THAPSDRAFT_3575) or (THAPSDRAFT_11221 and THAPSDRAFT_7632 and THAPSDRAFT_34289) or (THAPSDRAFT_11221 and THAPSDRAFT_34289) | -
2,6-beta-D-Fructan fructanohydrolase | H2O + a (1→4)-α-D-glucan -> a (1→4)-α-D-glucan | cytosol | - | THAPSDRAFT_268266 | -
MALTODEXGLUCOSID-RXN | a (1→4)-α-D-glucan + H2O -> a (1→4)-α-D-glucan + D-glucopyranose | cytosol | - | (THAPS_41300) or (THAPSDRAFT_22368) | -
RXN-1827 | a (1→4)-α-D-glucan + H2O -> β-maltose + a (1→4)-α-D-glucan | cytosol | - | THAPSDRAFT_33946 | -
(1->4)-alpha-D-glucan:(1->4)-alpha-D-glucan 6-alpha-D-[(1->4)-alpha-D-glucano]-transferase | a (1→4)-α-D-glucan -> starch | cytosol | - | THAPSDRAFT_bd2107 | -
1,4-alpha-D-glucan glucanohydrolase | starch + H2O -> a large-branched glucan | cytosol | - | THAPSDRAFT_268266 | -
RXN0-5181 | a (1→4)-α-D-glucan + H2O -> a (1→4)-α-D-glucan + maltohexaose | cytosol | - | THAPSDRAFT_268266 | -
LCMT1 | S-adenosyl-L-methionine + a [phosphatase 2A protein] C-terminal L-leucine -> S-adenosyl-L-homocysteine + a [phosphatase 2A protein] C-terminal L-leucine methyl ester | cytosol | - | (THAPSDRAFT_3913) or (THAPSDRAFT_260890) | -
PME-1 | a [phosphatase 2A protein] C-terminal L-leucine methyl ester + H2O -> a [phosphatase 2A protein] C-terminal L-leucine + methanol + H+ | cytosol | - | (THAPSDRAFT_5579) or (THAPSDRAFT_36524) | -
menaquinol-cytochrome c reductase | a menaquinol [cytosol] + 2 an oxidized c-type cytochrome [extracellular] -> a menaquinone [cytosol] + 2 H+ [extracellular] + 2 a reduced c-type cytochrome [extracellular] | several | - | (THAPSDRAFT_264051) or (THAPSDRAFT_32914) or (THAPSDRAFT_bd466) or (THAPSDRAFT_42867) or (THAPSDRAFT_261904) | -
RXN-20991 | a menaquinone + NADH + H+ -> a menaquinol + NAD+ | cytosol | - | (THAPSDRAFT_36673) or (THAPSDRAFT_38312 and THAPSDRAFT_6361) or (THAPSDRAFT_687) or (THAPSDRAFT_38602) | -
RXN0-6554 | (S)-dihydroorotate + a menaquinone -> orotate + a menaquinol | cytosol | - | (THAPSDRAFT_262575) or (THAPSDRAFT_264316) or (THAPSDRAFT_24829) | -
RXN0-5388 | NADH + a menaquinone + H+ -> a menaquinol + NAD+ | cytosol | - | (THAPSDRAFT_687) or (THAPSDRAFT_38312 and THAPSDRAFT_6361) or (THAPSDRAFT_38602) or (THAPSDRAFT_36673) | -